stearate biosynthesis IV in an organism or community that the file does not name
Subsystem of GCA_001314995.1 (dienerlab/2026_strain_course), a genome-scale metabolic model of an organism or community that the file does not name. It holds 100 reactions and 11 genes.

1. Butanoate:CoA ligase (AMP-forming), EC 6.2.1.2, 6.2.1.3
   ATP + CoA + Butyrate => H+ + AMP + PPi + Butyryl-CoA  (cytosol)
   Genes: CP012938_1_2779 or CP012938_1_3602 or CP012938_1_3805

2. Palmitate:CoA ligase (AMP-forming), EC 6.2.1.2, 6.2.1.3
   ATP + CoA + Palmitate => H+ + AMP + PPi + Palmitoyl-CoA  (cytosol)
   Genes: CP012938_1_2779 or CP012938_1_3602 or CP012938_1_3805

3. FACOAL140(ISO), EC 6.2.1.2, 6.2.1.3
   ATP + CoA + fa1 => AMP + PPi + fa1coa  (cytosol)
   Genes: CP012938_1_2779 or CP012938_1_3602 or CP012938_1_3805

4. FACOAL150(anteiso), EC 6.2.1.2, 6.2.1.3
   ATP + CoA + fa4 => AMP + PPi + fa4coa  (cytosol)
   Genes: CP012938_1_2779 or CP012938_1_3602 or CP012938_1_3805

5. FACOAL150(ISO), EC 6.2.1.2, 6.2.1.3
   ATP + CoA + fa3 => AMP + PPi + fa3coa  (cytosol)
   Genes: CP012938_1_2779 or CP012938_1_3602 or CP012938_1_3805

6. FACOAL160(ISO), EC 6.2.1.2, 6.2.1.3
   ATP + CoA + fa6 => AMP + PPi + fa6coa  (cytosol)
   Genes: CP012938_1_2779 or CP012938_1_3602 or CP012938_1_3805

7. FACOAL170(anteiso), EC 6.2.1.2, 6.2.1.3
   ATP + CoA + fa12 => AMP + PPi + fa12coa  (cytosol)
   Genes: CP012938_1_2779 or CP012938_1_3602 or CP012938_1_3805

8. FACOAL170(ISO), EC 6.2.1.2, 6.2.1.3
   ATP + CoA + fa11 => AMP + PPi + fa11coa  (cytosol)
   Genes: CP012938_1_2779 or CP012938_1_3602 or CP012938_1_3805

9. (3R)-3-Hydroxybutanoyl-[acyl-carrier-protein] hydro-lyase, EC 4.2.1.59
   (R)-3-Hydroxybutanoyl-[acyl-carrier protein] => H2O + But-2-enoyl-[acyl-carrier protein]  (cytosol)
   Genes: CP012938_1_4413

10. 3-hydroxyacyl-[acyl-carrier-protein] dehydratase (n-C4:0), EC 4.2.1.59
   (R)-3-Hydroxyacyl-[acyl-carrier protein] <=> H2O + But-2-enoyl-[acyl-carrier protein]  (cytosol)
   Genes: CP012938_1_4413

11. (3R)-3-Hydroxybutanoyl-[acyl-carrier-protein] hydro-lyase, EC 2.3.1.85, 2.3.1.86
   D-3-Hydroxyhexanoyl-[acp] <=> H2O + (2E)-Hexenoyl-[acp]  (cytosol)
   Genes: CP012938_1_2779 or CP012938_1_3602 or CP012938_1_3805 or CP012938_1_4413

12. (3R)-3-Hydroxypalmitoyl-[acyl-carrier-protein] hydro-lyase, EC 2.3.1.85, 2.3.1.86
   R-3-hydroxypalmitoyl-acyl-carrierprotein- <=> H2O + (2E)-Hexadecenoyl-[acp]  (cytosol)
   Genes: CP012938_1_2779 or CP012938_1_3602 or CP012938_1_3805 or CP012938_1_4413

13. (3R)-3-Hydroxybutanoyl-[acyl-carrier-protein] hydro-lyase, EC 2.3.1.85, 2.3.1.86
   (R)-3-Hydroxyoctanoyl-[acyl-carrier protein] => H2O + (2E)-Octenoyl-[acp]  (cytosol)
   Genes: CP012938_1_2779 or CP012938_1_3602 or CP012938_1_3805 or CP012938_1_4413

14. (3R)-3-Hydroxypalmitoyl-[acyl-carrier-protein] hydro-lyase, EC 2.3.1.85, 2.3.1.86
   HMA <=> H2O + (2E)-Tetradecenoyl-[acp]  (cytosol)
   Genes: CP012938_1_2779 or CP012938_1_3602 or CP012938_1_3805 or CP012938_1_4413

15. (3R)-3-Hydroxypalmitoyl-[acyl-carrier-protein]:NADP+ oxidoreductase, EC 2.3.1.85, 2.3.1.86
   NADP + R-3-hydroxypalmitoyl-acyl-carrierprotein- <=> H+ + NADPH + 3-oxohexadecanoyl-acp  (cytosol)
   Genes: CP012938_1_2779 or CP012938_1_3602 or CP012938_1_3805 or CP012938_1_4009

16. (3R)-3-Hydroxyhexanoyl-[acyl-carrier-protein]:NADP+ oxidoreductase, EC 2.3.1.85, 2.3.1.86
   NADP + D-3-Hydroxyhexanoyl-[acp] <=> H+ + NADPH + 3-Oxohexanoyl-[acp]  (cytosol)
   Genes: CP012938_1_2779 or CP012938_1_3602 or CP012938_1_3805 or CP012938_1_4009

17. (3R)-3-Hydroxybutanoyl-[acyl-carrier protein]:NADP+ oxidoreductase, EC 2.3.1.85, 2.3.1.86
   NADP + (R)-3-Hydroxybutanoyl-[acyl-carrier protein] <=> H+ + NADPH + Acetoacetyl-ACP  (cytosol)
   Genes: CP012938_1_2779 or CP012938_1_3602 or CP012938_1_3805 or CP012938_1_4009

18. (3R)-3-Hydroxydodecanoyl-[acyl-carrier-protein]:NADP+ oxidoreductase, EC 2.3.1.85, 2.3.1.86
   NADP + D-3-Hydroxydodecanoyl-[acp] <=> H+ + NADPH + 3-oxododecanoyl-acp  (cytosol)
   Genes: CP012938_1_2779 or CP012938_1_3602 or CP012938_1_3805 or CP012938_1_4009

19. (3R)-3-Hydroxyoctanoyl-[acyl-carrier-protein]:NADP+ oxidoreductase, EC 2.3.1.85, 2.3.1.86
   NADP + (R)-3-Hydroxyoctanoyl-[acyl-carrier protein] <=> H+ + NADPH + 3-oxooctanoyl-acp  (cytosol)
   Genes: CP012938_1_2779 or CP012938_1_3602 or CP012938_1_3805 or CP012938_1_4009

20. (3R)-3-Hydroxytetradecanoyl-[acyl-carrier-protein]:NADP+ oxidoreductase, EC 2.3.1.85, 2.3.1.86
   NADP + HMA <=> H+ + NADPH + 3-oxotetradecanoyl-acp  (cytosol)
   Genes: CP012938_1_2779 or CP012938_1_3602 or CP012938_1_3805 or CP012938_1_4009

21. Octanoyl-[acyl-carrier protein]:malonyl-[acyl-carrier-protein] C-acyltransferase (decarboxylating), EC 2.3.1.85, 2.3.1.86
   H+ + Octanoyl-ACP + Malonyl-acyl-carrierprotein- => CO2 + 3-oxodecanoyl-acp + ACP  (cytosol)
   Genes: CP012938_1_2779 or CP012938_1_3429 or CP012938_1_3602 or CP012938_1_3805 or CP012938_1_3885 or CP012938_1_4008 or CP012938_1_536

22. (3R)-3-Hydroxydecanoyl-[acyl-carrier-protein]:NADP+ oxidoreductase, EC 2.3.1.85, 2.3.1.86
   H+ + NADPH + 3-oxodecanoyl-acp => NADP + (R)-3-Hydroxydecanoyl-[acyl-carrier protein]  (cytosol)
   Genes: CP012938_1_2779 or CP012938_1_3602 or CP012938_1_3805 or CP012938_1_4009

23. (3R)-3-Hydroxybutanoyl-[acyl-carrier-protein] hydro-lyase, EC 2.3.1.85, 2.3.1.86
   (R)-3-Hydroxydecanoyl-[acyl-carrier protein] <=> H2O + (2E)-Decenoyl-[acp]  (cytosol)
   Genes: CP012938_1_2779 or CP012938_1_3602 or CP012938_1_3805 or CP012938_1_4413

24. Tetradecanoyl-[acyl-carrier protein]:malonyl-[acyl-carrier-protein] C-acyltransferase (decarboxylating), EC 2.3.1.85, 2.3.1.86
   H+ + Myristoyl-ACP + Malonyl-acyl-carrierprotein- => CO2 + 3-oxohexadecanoyl-acp + ACP  (cytosol)
   Genes: CP012938_1_2779 or CP012938_1_3429 or CP012938_1_3602 or CP012938_1_3805 or CP012938_1_3885 or CP012938_1_4008 or CP012938_1_536

25. dodecanoyl-[acyl-carrier-protein]:malonyl-[acyl-carrier-protein] C-acyltransferase (decarboxylating), EC 2.3.1.85, 2.3.1.86
   H+ + Dodecanoyl-ACP + Malonyl-acyl-carrierprotein- => CO2 + 3-oxotetradecanoyl-acp + ACP  (cytosol)
   Genes: CP012938_1_2779 or CP012938_1_3429 or CP012938_1_3602 or CP012938_1_3805 or CP012938_1_3885 or CP012938_1_4008 or CP012938_1_536

26. butyryl-[acyl-carrier protein]:malonyl-[acyl-carrier-protein] C-acyltransferase (decarboxylating), EC 2.3.1.85, 2.3.1.86
   H+ + Butyryl-ACP + Malonyl-acyl-carrierprotein- => CO2 + 3-Oxohexanoyl-[acp] + ACP  (cytosol)
   Genes: CP012938_1_2779 or CP012938_1_3429 or CP012938_1_3602 or CP012938_1_3805 or CP012938_1_3885 or CP012938_1_4008 or CP012938_1_536

27. Acyl-[acyl-carrier-protein]:malonyl-[acyl-carrier-protein] C-acyltransferase (decarboxylating), EC 2.3.1.85, 2.3.1.86
   H+ + Malonyl-acyl-carrierprotein- + Acetyl-ACP => CO2 + Acetoacetyl-ACP + ACP  (cytosol)
   Genes: CP012938_1_2779 or CP012938_1_3429 or CP012938_1_3602 or CP012938_1_3805 or CP012938_1_3885 or CP012938_1_4008 or CP012938_1_536

28. Decanoyl-[acyl-carrier protein]:malonyl-[acyl-carrier-protein] C-acyltransferase (decarboxylating), EC 2.3.1.85, 2.3.1.86
   H+ + Decanoyl-ACP + Malonyl-acyl-carrierprotein- => CO2 + 3-oxododecanoyl-acp + ACP  (cytosol)
   Genes: CP012938_1_2779 or CP012938_1_3429 or CP012938_1_3602 or CP012938_1_3805 or CP012938_1_3885 or CP012938_1_4008 or CP012938_1_536

29. hexanoyl-[acyl-carrier protein]:malonyl-[acyl-carrier-protein] C-acyltransferase (decarboxylating), EC 2.3.1.85, 2.3.1.86
   H+ + Hexanoyl-ACP + Malonyl-acyl-carrierprotein- => CO2 + 3-oxooctanoyl-acp + ACP  (cytosol)
   Genes: CP012938_1_2779 or CP012938_1_3429 or CP012938_1_3602 or CP012938_1_3805 or CP012938_1_3885 or CP012938_1_4008 or CP012938_1_536

30. 4-methyl-3-oxo-hexanoyl-ACP:NADP+ oxidoreductase, EC 1.1.1.100
   H+ + NADPH + 4-methyl-3-oxo-hexanoyl-ACP <=> NADP + 4-methyl-3-hydroxy-hexanoyl-ACP  (cytosol)
   Genes: CP012938_1_4009

31. 6-methyl-3-oxo-octanoyl-ACP:NADP+ oxidoreductase, EC 1.1.1.100
   H+ + NADPH + 6-methyl-3-oxo-octanoyl-ACP <=> NADP + 6-methyl-3-hydroxy-octanoyl-ACP  (cytosol)
   Genes: CP012938_1_4009

32. 8-methyl-3-oxo-decanoyl-ACP:NADP+ oxidoreductase, EC 1.1.1.100
   H+ + NADPH + 8-methyl-3-oxo-decanoyl-ACP <=> NADP + 8-methyl-3-hydroxy-decanoyl-ACP  (cytosol)
   Genes: CP012938_1_4009

33. 10-methyl-3-oxo-dodecanoyl-ACP:NADP+ oxidoreductase, EC 1.1.1.100
   H+ + NADPH + 10-methyl-3-oxo-dodecanoyl-ACP <=> NADP + 10-methyl-3-hydroxy-dodecanoyl-ACP  (cytosol)
   Genes: CP012938_1_4009

34. 12-methyl-3-oxo-tetra-decanoyl-ACP:NADP+ oxidoreductase, EC 1.1.1.100
   H+ + NADPH + 12-methyl-3-oxo-tetra-decanoyl-ACP <=> NADP + 12-methyl-3-hydroxy-tetra-decanoyl-ACP  (cytosol)
   Genes: CP012938_1_4009

35. 14-methyl-3-oxo-hexa-decanoyl-ACP:NADP+ oxidoreductase, EC 1.1.1.100
   H+ + NADPH + 14-methyl-3-oxo-hexa-decanoyl-ACP <=> NADP + 14-methyl-3-hydroxy-hexa-decanoyl-ACP  (cytosol)
   Genes: CP012938_1_4009

36. 5-methyl-3-oxo-hexanoyl-ACP:NADP+ oxidoreductase, EC 1.1.1.100
   H+ + NADPH + 5-methyl-3-oxo-hexanoyl-ACP <=> NADP + 5-methyl-3-hydroxy-hexanoyl-ACP  (cytosol)
   Genes: CP012938_1_4009

37. 7-methyl-3-oxo-octanoyl-ACP:NADP+ oxidoreductase, EC 1.1.1.100
   H+ + NADPH + 7-methyl-3-oxo-octanoyl-ACP <=> NADP + 7-methyl-3-hydroxy-octanoyl-ACP  (cytosol)
   Genes: CP012938_1_4009

38. 9-methyl-3-oxo-decanoyl-ACP:NADP+ oxidoreductase, EC 1.1.1.100
   H+ + NADPH + 9-methyl-3-oxo-decanoyl-ACP <=> NADP + 9-methyl-3-hydroxy-decanoyl-ACP  (cytosol)
   Genes: CP012938_1_4009

39. 11-methyl-3-oxo-dodecanoyl-ACP:NADP+ oxidoreductase, EC 1.1.1.100
   H+ + NADPH + 11-methyl-3-oxo-dodecanoyl-ACP <=> NADP + 11-methyl-3-hydroxy-dodecanoyl-ACP  (cytosol)
   Genes: CP012938_1_4009

40. 13-methyl-3-oxo-tetra-decanoyl-ACP:NADP+ oxidoreductase, EC 1.1.1.100
   H+ + NADPH + 13-methyl-3-oxo-tetra-decanoyl-ACP <=> NADP + 13-methyl-3-hydroxy-tetra-decanoyl-ACP  (cytosol)
   Genes: CP012938_1_4009

41. 15-methyl-3-oxo-hexa-decanoyl-ACP:NADP+ oxidoreductase, EC 1.1.1.100
   H+ + NADPH + 15-methyl-3-oxo-hexa-decanoyl-ACP <=> NADP + 15-methyl-3-hydroxy-hexa-decanoyl-ACP  (cytosol)
   Genes: CP012938_1_4009

42. 4-methyl-3-oxo-pentanoyl-ACP:NADP+ oxidoreductase, EC 1.1.1.100
   H+ + NADPH + 4-methyl-3-oxo-pentanoyl-ACP <=> NADP + 4-methyl-3-hydroxy-pentanoyl-ACP  (cytosol)
   Genes: CP012938_1_4009

43. 6-methyl-3-oxo-heptanoyl-ACP:NADP+ oxidoreductase, EC 1.1.1.100
   H+ + NADPH + 6-methyl-3-oxo-heptanoyl-ACP <=> NADP + 6-methyl-3-hydroxy-heptanoyl-ACP  (cytosol)
   Genes: CP012938_1_4009

44. 8-methyl-3-oxo-nonanoyl-ACP:NADP+ oxidoreductase, EC 1.1.1.100
   H+ + NADPH + 8-methyl-3-oxo-nonanoyl-ACP <=> NADP + 8-methyl-3-hydroxy-nonanoyl-ACP  (cytosol)
   Genes: CP012938_1_4009

45. 10-methyl-3-oxo-undecanoyl-ACP:NADP+ oxidoreductase, EC 1.1.1.100
   H+ + NADPH + 10-methyl-3-oxo-undecanoyl-ACP <=> NADP + 10-methyl-3-hydroxy-undecanoyl-ACP  (cytosol)
   Genes: CP012938_1_4009

46. 12-methyl-3-oxo-tridecanoyl-ACP:NADP+ oxidoreductase, EC 1.1.1.100
   H+ + NADPH + 12-methyl-3-oxo-tridecanoyl-ACP <=> NADP + 12-methyl-3-hydroxy-tridecanoyl-ACP  (cytosol)
   Genes: CP012938_1_4009

47. 14-methyl-3-oxo-pentadecanoyl-ACP:NADP+ oxidoreductase, EC 1.1.1.100
   H+ + NADPH + 14-methyl-3-oxo-pentadecanoyl-ACP <=> NADP + 14-methyl-3-hydroxy-pentadecanoyl-ACP  (cytosol)
   Genes: CP012938_1_4009

48. 3-Hydroxyoctodecanoyl-ACP:NADP+ oxidoreductase, EC 1.1.1.100
   H+ + NADPH + 3-Oxooctodecanoyl-ACP <=> NADP + 3-Hydroxyoctodecanoyl-ACP  (cytosol)
   Genes: CP012938_1_4009

49. Dodecanoyl-[acyl-carrier-protein] hydrolase, EC 3.1.2.21
   H2O + Dodecanoyl-ACP => H+ + ACP + ddca  (cytosol)
   Genes: CP012938_1_2614 or CP012938_1_521

50. acyl-coenzyme A ligase, EC 6.2.1.2, 6.2.1.3
   ATP + CoA + ddca => H+ + AMP + PPi + Lauroyl-CoA  (cytosol)
   Genes: CP012938_1_2779 or CP012938_1_3602 or CP012938_1_3805

51. (3R)-3-Hydroxypalmitoyl-[acyl-carrier protein] hydro-lyase, EC 4.2.1.59
   R-3-hydroxypalmitoyl-acyl-carrierprotein- <=> H2O + 2-Hexadecenoyl-[acyl-carrier protein]  (cytosol)
   Genes: CP012938_1_4413

52. 3-oxoacyl-[acyl-carrier-protein] synthase (n-C12:1), EC 2.3.1.179, 2.3.1.41
   H+ + Malonyl-acyl-carrierprotein- + cis-dec-3-enoyl-[acyl-carrier protein] => CO2 + ACP + 3-oxo-cis-dodec-5-enoyl-[acyl-carrier protein]  (cytosol)
   Genes: CP012938_1_3429 or CP012938_1_4008

53. 3-oxoacyl-[acyl-carrier-protein] reductase (n-C12:1), EC 1.1.1.100
   H+ + NADPH + 3-oxo-cis-dodec-5-enoyl-[acyl-carrier protein] <=> NADP + (R)-3-hydroxy-cis-dodec-5-enoyl-[acyl-carrier protein]  (cytosol)
   Genes: CP012938_1_4009

54. 3-hydroxyacyl-[acyl-carrier-protein] dehydratase (n-C12:1), EC 4.2.1.59
   (R)-3-hydroxy-cis-dodec-5-enoyl-[acyl-carrier protein] => H2O + trans-3-cis-5-dodecenoyl-[acyl-carrier protein]  (cytosol)
   Genes: CP012938_1_4413

55. 3-oxoacyl-[acyl-carrier-protein] synthase (n-C14:1), EC 2.3.1.179, 2.3.1.41
   H+ + Malonyl-acyl-carrierprotein- + cis-dodec-5-enoyl-[acyl-carrier protein] => CO2 + ACP + 3-oxo-cis-myristol-7-eoyl-[acyl-carrier protein]  (cytosol)
   Genes: CP012938_1_3429 or CP012938_1_4008

56. 3-oxoacyl-[acyl-carrier-protein] reductase (n-C14:1), EC 1.1.1.100
   H+ + NADPH + 3-oxo-cis-myristol-7-eoyl-[acyl-carrier protein] <=> NADP + (R)-3-hydroxy-cis-myristol-7-eoyl-[acyl-carrier protein]  (cytosol)
   Genes: CP012938_1_4009

57. 3-hydroxyacyl-[acyl-carrier-protein] dehydratase (n-C14:1), EC 4.2.1.59
   (R)-3-hydroxy-cis-myristol-7-eoyl-[acyl-carrier protein] => H2O + trans-3-cis-7-myristoleoyl-[acyl-carrier protein]  (cytosol)
   Genes: CP012938_1_4413

58. 3-oxoacyl-[acyl-carrier-protein] synthase (n-C16:1), EC 2.3.1.179, 2.3.1.41
   H+ + Malonyl-acyl-carrierprotein- + Tetradecenoyl-ACP => CO2 + ACP + 3-oxo-cis-palm-9-eoyl-[acyl-carrier protein]  (cytosol)
   Genes: CP012938_1_3429 or CP012938_1_4008

59. 3-oxoacyl-[acyl-carrier-protein] reductase (n-C16:1), EC 1.1.1.100
   H+ + NADPH + 3-oxo-cis-palm-9-eoyl-[acyl-carrier protein] <=> NADP + (R)-3-hydroxy-cis-palm-9-eoyl-[acyl-carrier protein]  (cytosol)
   Genes: CP012938_1_4009

60. 3-hydroxyacyl-[acyl-carrier-protein] dehydratase (n-C16:1), EC 4.2.1.59
   (R)-3-hydroxy-cis-palm-9-eoyl-[acyl-carrier protein] => H2O + trans-3-cis-9-palmitoleoyl-[acyl-carrier protein]  (cytosol)
   Genes: CP012938_1_4413

61. 3-oxoacyl-[acyl-carrier-protein] synthase (n-C18:0), EC 2.3.1.179, 2.3.1.41
   H+ + Malonyl-acyl-carrierprotein- + Palmitoyl-ACP => CO2 + ACP + 3-Oxooctadecanoyl-[acyl-carrier protein]  (cytosol)
   Genes: CP012938_1_3429 or CP012938_1_4008

62. 3-oxoacyl-[acyl-carrier-protein] reductase (n-C18:0), EC 1.1.1.100
   H+ + NADPH + 3-Oxooctadecanoyl-[acyl-carrier protein] <=> NADP + R-3-Hydroxyoctadecanoyl-acyl-carrierprotein-  (cytosol)
   Genes: CP012938_1_4009

63. 3-hydroxyacyl-[acyl-carrier-protein] dehydratase (n-C18:0), EC 4.2.1.59
   R-3-Hydroxyoctadecanoyl-acyl-carrierprotein- => H2O + trans-octadec-2-enoyl-[acyl-carrier protein]  (cytosol)
   Genes: CP012938_1_4413

64. 3-oxoacyl-[acyl-carrier-protein] synthase (n-C18:1), EC 2.3.1.179, 2.3.1.41
   H+ + Malonyl-acyl-carrierprotein- + Hexadecenoyl-ACP => CO2 + ACP + 3-oxo-cis-vacc-11-enoyl-[acyl-carrier protein]  (cytosol)
   Genes: CP012938_1_3429 or CP012938_1_4008

65. 3-oxoacyl-[acyl-carrier-protein] reductase (n-C18:1), EC 1.1.1.100
   H+ + NADPH + 3-oxo-cis-vacc-11-enoyl-[acyl-carrier protein] <=> NADP + (R)-3-hydroxy-cis-vacc-11-enoyl-[acyl-carrier protein]  (cytosol)
   Genes: CP012938_1_4009

66. 3-hydroxyacyl-[acyl-carrier-protein] dehydratase (n-C18:1), EC 4.2.1.59
   (R)-3-hydroxy-cis-vacc-11-enoyl-[acyl-carrier protein] => H2O + trans-3-cis-11-vacceoyl-[acyl-carrier protein]  (cytosol)
   Genes: CP012938_1_4413

67. fatty-acyl-ACP hydrolase, EC 3.1.2.14
   H2O + Decanoyl-ACP => H+ + ACP + Decanoate  (cytosol)

68. fatty-acid--CoA ligase (decanoate), peroxisomal, EC 6.2.1.2, 6.2.1.3
   ATP + CoA + Decanoate => H+ + AMP + PPi + Decanoyl-CoA  (cytosol)
   Genes: CP012938_1_2779 or CP012938_1_3602 or CP012938_1_3805

69. fatty-acyl-ACP hydrolase, EC 3.1.2.14
   H2O + Myristoyl-ACP => H+ + ACP + Myristic acid  (cytosol)

70. acyl-coenzyme A ligase, EC 6.2.1.2, 6.2.1.3
   ATP + CoA + Myristic acid => H+ + AMP + PPi + Myristoyl-CoA  (cytosol)
   Genes: CP012938_1_2779 or CP012938_1_3602 or CP012938_1_3805

71. fatty-acyl-ACP hydrolase, EC 3.1.2.14
   H2O + Octanoyl-ACP => H+ + ACP + octanoate  (cytosol)

72. octanoyl-CoA ligase, EC 6.2.1.2, 6.2.1.3
   ATP + CoA + octanoate => H+ + AMP + PPi + Octanoyl-CoA  (cytosol)
   Genes: CP012938_1_2779 or CP012938_1_3602 or CP012938_1_3805

73. fatty-acid-CoA ligase (decanoate transport via vectoral Co-A coupling), EC 6.2.1.2, 6.2.1.3
   ATP [cytosol] + CoA [cytosol] + H+ [extracellular space] + Decanoate [extracellular space] => 2 H+ [cytosol] + AMP [cytosol] + PPi [cytosol] + Decanoyl-CoA [cytosol]
   Genes: CP012938_1_2779 or CP012938_1_3602 or CP012938_1_3805

74. fatty-acid-CoA ligase (dodecanoate transport via vectoral Co-A coupling), EC 6.2.1.2, 6.2.1.3
   ATP [cytosol] + CoA [cytosol] + H+ [extracellular space] + ddca [extracellular space] => 2 H+ [cytosol] + AMP [cytosol] + PPi [cytosol] + Lauroyl-CoA [cytosol]
   Genes: CP012938_1_2779 or CP012938_1_3602 or CP012938_1_3805

75. fatty-acid-CoA ligase (tetradecanoate transport via vectoral Co-A coupling), EC 6.2.1.2, 6.2.1.3
   ATP [cytosol] + CoA [cytosol] + H+ [extracellular space] + Myristic acid [extracellular space] => 2 H+ [cytosol] + AMP [cytosol] + PPi [cytosol] + Myristoyl-CoA [cytosol]
   Genes: CP012938_1_2779 or CP012938_1_3602 or CP012938_1_3805

76. fatty-acid-CoA ligase (tetradecenoate transport via vectoral Co-A coupling), EC 6.2.1.2, 6.2.1.3
   ATP [cytosol] + CoA [cytosol] + H+ [extracellular space] + tetradecenoate [extracellular space] => H+ [cytosol] + AMP [cytosol] + PPi [cytosol] + Tetradecenoyl-CoA [cytosol]
   Genes: CP012938_1_2779 or CP012938_1_3602 or CP012938_1_3805

77. fatty-acid-CoA ligase (hexadecanoate transport via vectoral Co-A coupling), EC 6.2.1.2, 6.2.1.3
   ATP [cytosol] + CoA [cytosol] + H+ [extracellular space] + Palmitate [extracellular space] => 2 H+ [cytosol] + AMP [cytosol] + PPi [cytosol] + Palmitoyl-CoA [cytosol]
   Genes: CP012938_1_2779 or CP012938_1_3602 or CP012938_1_3805

78. fatty-acid-CoA ligase (hexadecenoate transport via vectoral Co-A coupling), EC 6.2.1.2, 6.2.1.3
   ATP [cytosol] + CoA [cytosol] + H+ [extracellular space] + hexadecenoate [extracellular space] => H+ [cytosol] + AMP [cytosol] + PPi [cytosol] + Hexadecenoyl-CoA [cytosol]
   Genes: CP012938_1_2779 or CP012938_1_3602 or CP012938_1_3805

79. fatty-acid-CoA ligase (octadecanoate transport via vectoral Co-A coupling), EC 6.2.1.2, 6.2.1.3
   ATP [cytosol] + CoA [cytosol] + H+ [extracellular space] + ocdca [extracellular space] => 2 H+ [cytosol] + AMP [cytosol] + PPi [cytosol] + strcoa [cytosol]
   Genes: CP012938_1_2779 or CP012938_1_3602 or CP012938_1_3805

80. fatty-acid-CoA ligase (octadecenoate transport via vectoral Co-A coupling), EC 6.2.1.2, 6.2.1.3
   ATP [cytosol] + CoA [cytosol] + H+ [extracellular space] + octadecenoate [extracellular space] => H+ [cytosol] + AMP [cytosol] + PPi [cytosol] + Octadecenoyl-CoA [cytosol]
   Genes: CP012938_1_2779 or CP012938_1_3602 or CP012938_1_3805

81. fatty-acid-CoA ligase (hexanoate transport via vectoral Co-A coupling), EC 6.2.1.2, 6.2.1.3
   ATP [cytosol] + CoA [cytosol] + H+ [extracellular space] + Hexanoate [extracellular space] => 2 H+ [cytosol] + AMP [cytosol] + PPi [cytosol] + Hexanoyl-CoA [cytosol]
   Genes: CP012938_1_2779 or CP012938_1_3602 or CP012938_1_3805

82. fatty-acid-CoA ligase (octanoate transport via vectoral Co-A coupling), EC 6.2.1.2, 6.2.1.3
   ATP [cytosol] + CoA [cytosol] + H+ [extracellular space] + octanoate [extracellular space] => 2 H+ [cytosol] + AMP [cytosol] + PPi [cytosol] + Octanoyl-CoA [cytosol]
   Genes: CP012938_1_2779 or CP012938_1_3602 or CP012938_1_3805

83. fatty-acid--CoA ligase (octadecynoate), EC 6.2.1.2, 6.2.1.3
   ATP + CoA + octadecynoate => AMP + PPi + Octadecynoyl-CoA  (cytosol)
   Genes: CP012938_1_2779 or CP012938_1_3602 or CP012938_1_3805

84. fatty-acyl-ACP hydrolase, EC 3.1.2.14
   H2O + Octadecanoyl-ACP => H+ + ACP + ocdca  (cytosol)

85. acyl-coenzyme A ligase, EC 6.2.1.2, 6.2.1.3
   ATP + CoA + ocdca => H+ + AMP + PPi + strcoa  (cytosol)
   Genes: CP012938_1_2779 or CP012938_1_3602 or CP012938_1_3805

86. fatty-acid--CoA ligase (Iso-C16:1), EC 6.2.1.2, 6.2.1.3
   ATP + CoA + Fatty acid (Iso-C16:1) <=> H+ + AMP + PPi + Iso-C16:1 CoA  (cytosol)
   Genes: CP012938_1_2779 or CP012938_1_3602 or CP012938_1_3805

87. fatty-acid--CoA ligase (anteiso-C17:1), EC 6.2.1.2, 6.2.1.3
   ATP + CoA + Fatty acid (Anteiso-C17:1) <=> H+ + AMP + PPi + Anteiso-C17:1 CoA  (cytosol)
   Genes: CP012938_1_2779 or CP012938_1_3602 or CP012938_1_3805

88. fatty-acid--CoA ligase (Iso-C17:1), EC 6.2.1.2, 6.2.1.3
   ATP + CoA + Fatty acid (Iso-C17:1) <=> H+ + AMP + PPi + Iso-C17:1 CoA  (cytosol)
   Genes: CP012938_1_2779 or CP012938_1_3602 or CP012938_1_3805

89. fatty-acid--CoA ligase (Iso-C14:0), EC 6.2.1.2, 6.2.1.3
   ATP + CoA + fa1 => AMP + PPi + Iso-C14:0 CoA  (cytosol)
   Genes: CP012938_1_2779 or CP012938_1_3602 or CP012938_1_3805

90. fatty-acid--CoA ligase (anteiso-C15:0), EC 6.2.1.2, 6.2.1.3
   ATP + CoA + fa4 => AMP + PPi + Anteiso-C15:0 CoA  (cytosol)
   Genes: CP012938_1_2779 or CP012938_1_3602 or CP012938_1_3805

91. fatty-acid--CoA ligase (Iso-C15:0), EC 6.2.1.2, 6.2.1.3
   ATP + CoA + fa3 => AMP + PPi + Iso-C15:0 CoA  (cytosol)
   Genes: CP012938_1_2779 or CP012938_1_3602 or CP012938_1_3805

92. fatty-acid--CoA ligase (Iso-C16:0), EC 6.2.1.2, 6.2.1.3
   ATP + CoA + fa6 => AMP + PPi + Iso-C16:0 CoA  (cytosol)
   Genes: CP012938_1_2779 or CP012938_1_3602 or CP012938_1_3805

93. fatty-acid--CoA ligase (Iso-C17:0), EC 6.2.1.2, 6.2.1.3
   ATP + CoA + fa11 => AMP + PPi + Iso-C17:0 CoA  (cytosol)
   Genes: CP012938_1_2779 or CP012938_1_3602 or CP012938_1_3805

94. acyl coa transferase (c18:1(c9)), EC 6.2.1.2, 6.2.1.3
   ATP + CoA + Oleate => H+ + AMP + PPi + cis-octadec-9-enoyl-coa  (cytosol)
   Genes: CP012938_1_2779 or CP012938_1_3602 or CP012938_1_3805

95. b-ketoacyl synthetase (Iso-C14:0), EC 2.3.1.179, 2.3.1.41
   12 H+ + 8 NADPH + 4 Malonyl-acyl-carrierprotein- + Iso-C6:0 ACP => 4 CO2 + 4 H2O + 8 NADP + 4 ACP + Iso-C14:0 ACP  (cytosol)
   Genes: CP012938_1_3429 or CP012938_1_4008

96. b-ketoacyl synthetase (Iso-C15:0), EC 2.3.1.179, 2.3.1.41
   12 H+ + 8 NADPH + 4 Malonyl-acyl-carrierprotein- + Iso-C7:0 ACP => 4 CO2 + 4 H2O + 8 NADP + 4 ACP + iso-C15:0 ACP  (cytosol)
   Genes: CP012938_1_3429 or CP012938_1_4008

97. b-ketoacyl synthetase (C15:0), EC 2.3.1.179, 2.3.1.41
   15 H+ + 10 NADPH + 5 Malonyl-acyl-carrierprotein- + Fatty Acid (n-C5:0 ACP) => 5 CO2 + 5 H2O + 10 NADP + 5 ACP + pentadecanoyl-ACP (n-C15:0ACP)  (cytosol)
   Genes: CP012938_1_3429 or CP012938_1_4008

98. b-ketoacyl synthetase (Iso-C16:0), EC 2.3.1.179, 2.3.1.41
   15 H+ + 10 NADPH + 5 Malonyl-acyl-carrierprotein- + Iso-C6:0 ACP => 5 CO2 + 5 H2O + 10 NADP + 5 ACP + Iso-C16:0 ACP  (cytosol)
   Genes: CP012938_1_3429 or CP012938_1_4008

99. b-ketoacyl synthetase (C17:0), EC 2.3.1.179, 2.3.1.41
   18 H+ + 12 NADPH + 6 Malonyl-acyl-carrierprotein- + Fatty Acid (n-C5:0 ACP) => 6 CO2 + 6 H2O + 12 NADP + 6 ACP + heptadecanoyl-ACP (n-C17:0ACP)  (cytosol)
   Genes: CP012938_1_3429 or CP012938_1_4008

100. RXN-9548, EC 3.1.2.14
   H2O + Stearoyl-[acyl-carrier protein] => H+ + ACP + ocdca  (cytosol)

Genes: CP012938_1_2779, CP012938_1_3602, CP012938_1_3805, CP012938_1_4413, CP012938_1_4009, CP012938_1_3429, CP012938_1_3885, CP012938_1_4008, CP012938_1_536, CP012938_1_2614, CP012938_1_521